One subsystem of Latilactobacillus_curvatus_ELA214117__testmultiplegenomes.RAST.fbamodel (TheMEMOLab/SalmonMicrobialGenomeAtlas_SMGA), a genome-scale metabolic model of Latilactobacillus curvatus: 9 reactions and 6 genes.
The model file names no subsystems; reactions are grouped by the subsystem or pathway that their identifiers have in BiGG, VMH, KEGG or MetaCyc, so a group may be only a fragment of its pathway.

1. CoA:apo-[acyl-carrier-protein] pantetheinephosphotransferase, EC 2.7.8.-, 2.7.8.7
   CoA + apo-ACP <=> Adenosine 3-5-bisphosphate + ACP  (cytosol_0)
   Genes: Latilactobacillus_curvatus_ELA214117__testmultiplegenomes.RAST.CDS.1658

2. ATP:pantothenate 4'-phosphotransferase, EC 2.7.1.33
   ATP + PAN => ADP + H+ + 4-phosphopantothenate  (cytosol_0)
   Genes: Latilactobacillus_curvatus_ELA214117__testmultiplegenomes.RAST.CDS.1579

3. 4 Phosphopantothenate L cysteine ligase, EC 6.3.2.5
   CTP + L-Cysteine + 4-phosphopantothenate => PPi + CMP + 2 H+ + (R)-4'-Phosphopantothenoyl-L-cysteine  (cytosol_0)
   Genes: Latilactobacillus_curvatus_ELA214117__testmultiplegenomes.RAST.CDS.148

4. N-[(R)-4'-Phosphopantothenoyl]-L-cysteine carboxy-lyase, EC 4.1.1.36
   H+ + (R)-4'-Phosphopantothenoyl-L-cysteine => CO2 + Phosphopantetheine  (cytosol_0)
   Genes: Latilactobacillus_curvatus_ELA214117__testmultiplegenomes.RAST.CDS.148

5. ATP:pantetheine-4'-phosphate adenylyltransferase, EC 2.7.7.3
   ATP + Phosphopantetheine => PPi + Dephospho-CoA  (cytosol_0)
   Genes: Latilactobacillus_curvatus_ELA214117__testmultiplegenomes.RAST.CDS.1018

6. ATP:dephospho-CoA 3'-phosphotransferase, EC 2.7.1.24
   ATP + Dephospho-CoA => ADP + CoA + H+  (cytosol_0)
   Genes: Latilactobacillus_curvatus_ELA214117__testmultiplegenomes.RAST.CDS.459

7. 4 Phosphopantothenate L cysteine ligase, EC 6.3.2.5, 6.3.2.51
   ATP + L-Cysteine + 4-phosphopantothenate => PPi + AMP + 2 H+ + (R)-4'-Phosphopantothenoyl-L-cysteine  (cytosol_0)
   Genes: Latilactobacillus_curvatus_ELA214117__testmultiplegenomes.RAST.CDS.148

8. Pantoate NADP plus 2 oxidoreductase, EC 1.1.1.169
   NADP + Pantoate <=> NADPH + H+ + 2-Dehydropantoate  (cytosol_0)
   Genes: Latilactobacillus_curvatus_ELA214117__testmultiplegenomes.RAST.CDS.1123

9. ATP:pantothenate 4'-phosphotransferase, EC 2.7.1.33, 2.7.1.34
   ATP + Pantetheine => ADP + H+ + Phosphopantetheine  (cytosol_0)
   Genes: Latilactobacillus_curvatus_ELA214117__testmultiplegenomes.RAST.CDS.1579

Genes: Latilactobacillus_curvatus_ELA214117__testmultiplegenomes.RAST.CDS.148, Latilactobacillus_curvatus_ELA214117__testmultiplegenomes.RAST.CDS.459, Latilactobacillus_curvatus_ELA214117__testmultiplegenomes.RAST.CDS.1018, Latilactobacillus_curvatus_ELA214117__testmultiplegenomes.RAST.CDS.1658, Latilactobacillus_curvatus_ELA214117__testmultiplegenomes.RAST.CDS.1579, Latilactobacillus_curvatus_ELA214117__testmultiplegenomes.RAST.CDS.1123

Subsystem: Pantothenate and CoA biosynthesis